Pathway: Biosynthesis of cofactors - Corynebacterium argentoratense
KEGG pathway caz01240
Organism: Corynebacterium argentoratense (Prokaryotes > Bacteria > Actinomycetota > Corynebacterium)
The steps and any description are KEGG's general ones. This genome's genes are matched to them by orthology.
Class: Pathway map

Cobalamin biosynthesis, cobyrinate a,c-diamide => cobalamin (module M00122, complete in this genome)
1) Cob(II)yrinate a,c diamide => Adenosyl cobyrinate a,c diamide. 2 ATP + 2 Cob(II)yrinate a,c diamide + [Reduced NADPH---hemoprotein reductase] <=> 2 Triphosphate + 2 Adenosyl cobyrinate a,c diamide + [Oxidized NADPH---hemoprotein reductase] (R12184, EC 2.5.1.17). Catalysed by cob(I)alamin adenosyltransferase: CARG_08295; cob(I)alamin adenosyltransferase: CARG_05905.
2) Adenosyl cobyrinate a,c diamide => Adenosyl cobyrinate hexaamide. Adenosyl cobyrinate a,c diamide + 4 L-Glutamine + 4 ATP + 4 H2O <=> Adenosyl cobyrinate hexaamide + 4 L-Glutamate + 4 Orthophosphate + 4 ADP (R05225, EC 6.3.5.10). Catalysed by adenosylcobyric acid synthase: CARG_05965.
3) Adenosyl cobyrinate hexaamide => Adenosyl cobinamide. ATP + Adenosyl cobyrinate hexaamide + (R)-1-Aminopropan-2-ol <=> ADP + Orthophosphate + Adenosyl cobinamide (R07302, EC 6.3.1.10). Catalysed by adenosylcobinamide-phosphate synthase: CARG_07010.
4) Adenosyl cobinamide => Adenosyl cobinamide phosphate. Adenosyl cobinamide + ATP <=> Adenosyl cobinamide phosphate + ADP (R05221, EC 2.7.1.156). Catalysed by adenosylcobinamide kinase / adenosylcobinamide-phosphate guanylyltransferase: CARG_06845. Alternatively: Adenosyl cobinamide + GTP <=> Adenosyl cobinamide phosphate + GDP (R06558, EC 2.7.1.156). Catalysed by adenosylcobinamide kinase / adenosylcobinamide-phosphate guanylyltransferase: CARG_06845.
* Alternative to steps 3-4: Adenosyl cobyrinate hexaamide => Adenosyl cobinamide phosphate. Adenosyl cobyrinate hexaamide + D-1-Aminopropan-2-ol O-phosphate + ATP <=> Adenosyl cobinamide phosphate + ADP + Orthophosphate (R06529, EC 6.3.1.10). Catalysed by adenosylcobinamide-phosphate synthase: CARG_07010.
5) Adenosyl cobinamide phosphate => Adenosine-GDP-cobinamide. Adenosyl cobinamide phosphate + GTP <=> Adenosine-GDP-cobinamide + Diphosphate (R05222, EC 2.7.7.62). Catalysed by adenosylcobinamide kinase / adenosylcobinamide-phosphate guanylyltransferase: CARG_06845.
6) New starting compound: Dimethylbenzimidazole => N1-(5-Phospho-alpha-D-ribosyl)-5,6-dimethylbenzimidazole. Nicotinate D-ribonucleotide + Dimethylbenzimidazole <=> Nicotinate + N1-(5-Phospho-alpha-D-ribosyl)-5,6-dimethylbenzimidazole + H+ (R04148, EC 2.4.2.21). Catalysed by nicotinate-nucleotide--dimethylbenzimidazole phosphoribosyltransferase: CARG_06850.
7) N1-(5-Phospho-alpha-D-ribosyl)-5,6-dimethylbenzimidazole => alpha-Ribazole. N1-(5-Phospho-alpha-D-ribosyl)-5,6-dimethylbenzimidazole + H2O <=> alpha-Ribazole + Orthophosphate (R04594, EC 3.1.3.73). Catalysed by ribonuclease H / adenosylcobalamin/alpha-ribazole phosphatase: CARG_06955.
8) Adenosine-GDP-cobinamide + alpha-Ribazole => Cobamide coenzyme. Cobamide coenzyme + GMP <=> Adenosine-GDP-cobinamide + alpha-Ribazole (R05223, EC 2.7.8.26). Catalysed by adenosylcobinamide-GDP ribazoletransferase: CARG_06855.

Heme biosynthesis, bacteria, glutamyl-tRNA => coproporphyrin III => heme (module M00926, complete in this genome)
1) L-Glutamyl-tRNA(Glu) => (S)-4-Amino-5-oxopentanoate. L-Glutamyl-tRNA(Glu) + NADPH + H+ <=> (S)-4-Amino-5-oxopentanoate + tRNA(Glu) + NADP+ (R04109, EC 1.2.1.70). Catalysed by glutamyl-tRNA reductase: CARG_00925.
2) (S)-4-Amino-5-oxopentanoate => 5-Aminolevulinate. 5-Aminolevulinate <=> (S)-4-Amino-5-oxopentanoate (R02272, EC 5.4.3.8). Catalysed by glutamate-1-semialdehyde 2,1-aminomutase: CARG_00960.
3) 5-Aminolevulinate => Porphobilinogen. 2 5-Aminolevulinate <=> Porphobilinogen + 2 H2O (R00036, EC 4.2.1.24). Catalysed by porphobilinogen synthase: CARG_00940.
4) Porphobilinogen => Hydroxymethylbilane. 4 Porphobilinogen + H2O <=> Hydroxymethylbilane + 4 Ammonia (R00084, EC 2.5.1.61). Catalysed by hydroxymethylbilane synthase: CARG_00930.
5) Hydroxymethylbilane => Uroporphyrinogen III. Hydroxymethylbilane <=> Uroporphyrinogen III + H2O (R03165, EC 4.2.1.75). Catalysed by uroporphyrinogen III methyltransferase / synthase: CARG_00935.
6) Uroporphyrinogen III => Coproporphyrinogen III. Uroporphyrinogen III <=> Coproporphyrinogen III + 4 CO2 (R03197, EC 4.1.1.37). Catalysed by uroporphyrinogen decarboxylase: CARG_00950.
7) Coproporphyrinogen III => Coproporphyrin III. Coproporphyrinogen III + 3 Oxygen <=> Coproporphyrin III + 3 Hydrogen peroxide (R04178, EC 1.3.3.15). Catalysed by protoporphyrinogen/coproporphyrinogen III oxidase: CARG_00955.
8) Coproporphyrin III => Fe-coproporphyrin III. Fe-coproporphyrin III + 2 H+ <=> Coproporphyrin III + Fe2+ (R11329, EC 4.99.1.9). Catalysed by protoporphyrin/coproporphyrin ferrochelatase: CARG_04955.
9) Fe-coproporphyrin III => Heme. Fe-coproporphyrin III + 2 Hydrogen peroxide <=> Heme + 2 CO2 + 4 H2O (R11522, EC 1.3.98.5). Catalysed by hydrogen peroxide-dependent heme synthase: CARG_05525.

Coenzyme A biosynthesis, pantothenate => CoA (module M00120, complete in this genome)
1) Pantothenate => D-4'-Phosphopantothenate. ATP + Pantothenate <=> ADP + D-4'-Phosphopantothenate (R03018, EC 2.7.1.33). Catalysed by type I pantothenate kinase: CARG_03425.
2) D-4'-Phosphopantothenate => (R)-4'-Phosphopantothenoyl-L-cysteine. CTP + D-4'-Phosphopantothenate + L-Cysteine <=> CMP + Diphosphate + (R)-4'-Phosphopantothenoyl-L-cysteine (R04231, EC 6.3.2.5). Catalysed by phosphopantothenoylcysteine decarboxylase / phosphopantothenate---cysteine ligase: CARG_05190.
3) (R)-4'-Phosphopantothenoyl-L-cysteine => Pantetheine 4'-phosphate. (R)-4'-Phosphopantothenoyl-L-cysteine <=> Pantetheine 4'-phosphate + CO2 (R03269, EC 4.1.1.36). Catalysed by phosphopantothenoylcysteine decarboxylase / phosphopantothenate---cysteine ligase: CARG_05190.
4) Pantetheine 4'-phosphate => Dephospho-CoA. ATP + Pantetheine 4'-phosphate <=> Diphosphate + Dephospho-CoA (R03035, EC 2.7.7.3). Catalysed by pantetheine-phosphate adenylyltransferase: CARG_04215.
5) Dephospho-CoA => CoA. ATP + Dephospho-CoA <=> ADP + CoA (R00130, EC 2.7.1.24). Catalysed by dephospho-CoA kinase: CARG_04260.

Biotin biosynthesis, pimeloyl-ACP/CoA => biotin (module M00123, complete in this genome)
1) Pimeloyl-[acyl-carrier protein] => 8-Amino-7-oxononanoate. Pimeloyl-[acyl-carrier protein] + L-Alanine <=> 8-Amino-7-oxononanoate + Acyl-carrier protein + CO2 (R10124, EC 2.3.1.47). Catalysed by 8-amino-7-oxononanoate synthase: CARG_06555.
2) New starting compound: Pimeloyl-CoA => 8-Amino-7-oxononanoate. Pimeloyl-CoA + L-Alanine <=> 8-Amino-7-oxononanoate + CoA + CO2 (R03210, EC 2.3.1.47). Catalysed by 8-amino-7-oxononanoate synthase: CARG_06555.
3) 8-Amino-7-oxononanoate => 7,8-Diaminononanoate. S-Adenosyl-L-methionine + 8-Amino-7-oxononanoate <=> S-Adenosyl-4-methylthio-2-oxobutanoate + 7,8-Diaminononanoate (R03231, EC 2.6.1.62). Catalysed by adenosylmethionine---8-amino-7-oxononanoate aminotransferase: CARG_04520.
4) 7,8-Diaminononanoate => Dethiobiotin. ATP + 7,8-Diaminononanoate + CO2 <=> ADP + Orthophosphate + Dethiobiotin (R03182, EC 6.3.3.3). Catalysed by dethiobiotin synthetase: CARG_04525.
5) Dethiobiotin => Biotin. Dethiobiotin + Sulfur donor + 2 S-Adenosyl-L-methionine + 2 e- + 2 H+ <=> Biotin + 2 L-Methionine + 2 5'-Deoxyadenosine (R01078, EC 2.8.1.6). Catalysed by biotin synthase: CARG_06280.

Adenine ribonucleotide biosynthesis, IMP => ADP,ATP (module M00049, complete in this genome)
1) IMP => N6-(1,2-Dicarboxyethyl)-AMP. GTP + IMP + L-Aspartate <=> GDP + Orthophosphate + N6-(1,2-Dicarboxyethyl)-AMP (R01135, EC 6.3.4.4). Catalysed by adenylosuccinate synthase: CARG_08915.
2) N6-(1,2-Dicarboxyethyl)-AMP => AMP. N6-(1,2-Dicarboxyethyl)-AMP <=> Fumarate + AMP (R01083, EC 4.3.2.2). Catalysed by adenylosuccinate lyase: CARG_08505.
3) AMP => ADP. ATP + AMP <=> 2 ADP (R00127, EC 2.7.4.3). Catalysed by adenylate kinase: CARG_01465.
4) ADP => ATP. ATP + NDP <=> ADP + Nucleoside triphosphate (R00331, EC 2.7.4.6). Catalysed by nucleoside-diphosphate kinase: CARG_07540.

Lipoic acid biosynthesis, plants and bacteria, octanoyl-ACP => dihydrolipoyl-E2/H (module M00881, complete in this genome)
1) Octanoyl-[acp] => [Lipoyl-carrier protein E2]-N6-octanoyl-L-lysine. Octanoyl-[acp] + Lipoyl-carrier protein E2 <=> [Lipoyl-carrier protein E2]-N6-octanoyl-L-lysine + Acyl-carrier protein (R12427, EC 2.3.1.181). Catalysed by lipoyl(octanoyl) transferase: CARG_06880.
2) [Lipoyl-carrier protein E2]-N6-octanoyl-L-lysine => Enzyme N6-(dihydrolipoyl)lysine. [Lipoyl-carrier protein E2]-N6-octanoyl-L-lysine + [Fe-S] cluster scaffold protein carrying a [4Fe-4S]2+ cluster + 2 S-Adenosyl-L-methionine + 2 Reduced [2Fe-2S] ferredoxin + 8 H+ <=> Enzyme N6-(dihydrolipoyl)lysine + [Fe-S] cluster scaffold protein + 2 Hydrogen sulfide + 4 Fe2+ + 2 L-Methionine + 2 5'-Deoxyadenosine + 2 Oxidized [2Fe-2S] ferredoxin (R12423, EC 2.8.1.8). Catalysed by lipoyl synthase: CARG_06885.
3) From the substrate of step 1: Octanoyl-[acp] => [Glycine cleavage system H]-N6-octanoyl-L-lysine. Octanoyl-[acp] + Glycine cleavage system H <=> [Glycine cleavage system H]-N6-octanoyl-L-lysine + Acyl-carrier protein (R12428, EC 2.3.1.181). Catalysed by lipoyl(octanoyl) transferase: CARG_06880.
4) [Glycine cleavage system H]-N6-octanoyl-L-lysine => Dihydrolipoylprotein. [Glycine cleavage system H]-N6-octanoyl-L-lysine + [Fe-S] cluster scaffold protein carrying a [4Fe-4S]2+ cluster + 2 S-Adenosyl-L-methionine + 2 Reduced [2Fe-2S] ferredoxin + 8 H+ <=> Dihydrolipoylprotein + [Fe-S] cluster scaffold protein + 2 Hydrogen sulfide + 4 Fe2+ + 2 L-Methionine + 2 5'-Deoxyadenosine + 2 Oxidized [2Fe-2S] ferredoxin (R12424, EC 2.8.1.8). Catalysed by lipoyl synthase: CARG_06885.

Cobalamin biosynthesis, aerobic, uroporphyrinogen III => precorrin 2 => cobyrinate a,c-diamide (module M00925, partly present)
1) Uroporphyrinogen III => Precorrin 2. 2 S-Adenosyl-L-methionine + Uroporphyrinogen III <=> 2 S-Adenosyl-L-homocysteine + Precorrin 2 (R03194, EC 2.1.1.107). Catalysed by uroporphyrin-III C-methyltransferase: CARG_05895; uroporphyrinogen III methyltransferase / synthase: CARG_00935.
2) Precorrin 2 => Precorrin 3A. S-Adenosyl-L-methionine + Precorrin 2 <=> S-Adenosyl-L-homocysteine + Precorrin 3A + H+ (R03948, EC 2.1.1.130). Catalysed by precorrin-2 C20-methyltransferase / precorrin-3B C17-methyltransferase: CARG_04710.
3) Precorrin 3A => Precorrin 3B. Precorrin 3A + Oxygen + NADH + H+ <=> Precorrin 3B + NAD+ + H2O (R05217, EC 1.14.13.83). Catalysed by precorrin-3B synthase: CARG_04700.
4) Precorrin 3B => Precorrin 4. S-Adenosyl-L-methionine + Precorrin 3B <=> S-Adenosyl-L-homocysteine + Precorrin 4 (R05180, EC 2.1.1.131). Catalysed by precorrin-2 C20-methyltransferase / precorrin-3B C17-methyltransferase: CARG_04710.
5) Precorrin 4 => Precorrin 5. S-Adenosyl-L-methionine + Precorrin 4 <=> S-Adenosyl-L-homocysteine + Precorrin 5 (R05181, EC 2.1.1.133). Catalysed by precorrin-4/cobalt-precorrin-4 C11-methyltransferase: CARG_04725.
6) Precorrin 5 => Precorrin 6X. Precorrin 6X + Acetate + S-Adenosyl-L-homocysteine <=> Precorrin 5 + S-Adenosyl-L-methionine + H2O (R05219, EC 2.1.1.152). Catalysed by precorrin-6A synthase: CARG_02415.
7) Precorrin 6X => Precorrin 6Y. Precorrin 6Y + NADP+ <=> Precorrin 6X + NADPH + H+ (R05150, EC 1.3.1.54). Catalysed by precorrin-6A/cobalt-precorrin-6A reductase: CARG_04720.
8) Precorrin 6Y => Precorrin 8X. Reaction R05149. No gene is listed for this step.
9) Precorrin 8X <=> Hydrogenobyrinate (R05177, EC 5.4.99.61). Catalysed by precorrin-8X/cobalt-precorrin-8 methylmutase: CARG_04705.
10) Hydrogenobyrinate => Hydrogenobyrinate a,c diamide. Hydrogenobyrinate + 2 L-Glutamine + 2 ATP + 2 H2O <=> Hydrogenobyrinate a,c diamide + 2 Orthophosphate + 2 L-Glutamate + 2 ADP (R05224, EC 6.3.5.9). Catalysed by cobyrinic acid a,c-diamide synthase: CARG_05900.
11) Hydrogenobyrinate a,c diamide => Cob(II)yrinate a,c diamide. Hydrogenobyrinate a,c diamide + Cobalt ion + ATP + H2O <=> Cob(II)yrinate a,c diamide + Orthophosphate + ADP + H+ (R05227, EC 6.6.1.2). Catalysed by cobaltochelatase CobN: cobN (CARG_04695).

Heme biosynthesis, plants and bacteria, glutamate => heme (module M00121, partly present)
1) L-Glutamate => L-Glutamyl-tRNA(Glu). tRNA(Glu) + L-Glutamate + ATP <=> L-Glutamyl-tRNA(Glu) + Diphosphate + AMP (R05578, EC 6.1.1.17). Catalysed by glutamyl-tRNA synthetase: CARG_00435, CARG_04115.
2) L-Glutamyl-tRNA(Glu) => (S)-4-Amino-5-oxopentanoate. Reaction R04109 (CARG_00925), as in step 1 of module M00926.
3) (S)-4-Amino-5-oxopentanoate => 5-Aminolevulinate. Reaction R02272 (CARG_00960), as in step 2 of module M00926.
4) 5-Aminolevulinate => Porphobilinogen. Reaction R00036 (CARG_00940), as in step 3 of module M00926.
5) Porphobilinogen => Hydroxymethylbilane. Reaction R00084 (CARG_00930), as in step 4 of module M00926.
6) Hydroxymethylbilane => Uroporphyrinogen III. Reaction R03165 (CARG_00935), as in step 5 of module M00926.
7) Uroporphyrinogen III => Coproporphyrinogen III. Reaction R03197 (CARG_00950), as in step 6 of module M00926.
8) Coproporphyrinogen III => Protoporphyrinogen IX. Reaction R03220 or R06895. No gene is listed for this step.
9) Protoporphyrinogen IX => Protoporphyrin. Protoporphyrinogen IX + 3 Oxygen <=> Protoporphyrin + 3 Hydrogen peroxide (R03222, EC 1.3.3.4). Catalysed by protoporphyrinogen/coproporphyrinogen III oxidase: CARG_00955.
10) Protoporphyrin => Heme. Protoporphyrin + Fe2+ <=> Heme + 2 H+ (R00310, EC 4.98.1.1). Catalysed by protoporphyrin/coproporphyrin ferrochelatase: CARG_04955.

De novo pyrimidine biosynthesis, glutamine (+ PRPP) => UMP (module M00051, partly present)
1) L-Glutamine => Carbamoyl phosphate. 2 ATP + L-Glutamine + HCO3- + H2O <=> 2 ADP + Orthophosphate + L-Glutamate + Carbamoyl phosphate (R00575, EC 6.3.5.5). Catalysed by carbamoyl-phosphate synthase large subunit: CARG_05220; carbamoyl-phosphate synthase small subunit: CARG_05225.
2) Carbamoyl phosphate => N-Carbamoyl-L-aspartate. Carbamoyl phosphate + L-Aspartate <=> Orthophosphate + N-Carbamoyl-L-aspartate (R01397, EC 2.1.3.2). Catalysed by aspartate carbamoyltransferase catalytic subunit: CARG_05235.
3) N-Carbamoyl-L-aspartate => (S)-Dihydroorotate. (S)-Dihydroorotate + H2O <=> N-Carbamoyl-L-aspartate (R01993, EC 3.5.2.3). Catalysed by dihydroorotase: CARG_05230.
4) (S)-Dihydroorotate => Orotate. (S)-Dihydroorotate + Quinone <=> Orotate + Hydroquinone (R01868, EC 1.3.5.2). Catalysed by dihydroorotate dehydrogenase: CARG_04890.
5) Orotate + 5-Phospho-alpha-D-ribose 1-diphosphate => Orotidine 5'-phosphate. Orotidine 5'-phosphate + Diphosphate <=> Orotate + 5-Phospho-alpha-D-ribose 1-diphosphate (R01870, EC 2.4.2.10). Catalysed by orotate phosphoribosyltransferase: CARG_08940.
6) Orotidine 5'-phosphate => UMP. Orotidine 5'-phosphate <=> UMP + CO2 (R00965, EC 4.1.1.23). Catalysed by orotidine-5'-phosphate decarboxylase: CARG_05215.

Menaquinone biosynthesis, chorismate (+ polyprenyl-PP) => menaquinol (module M00116, partly present)
1) Chorismate <=> Isochorismate. Reaction R01717. No gene is listed for this step.
2) Isochorismate => 2-Succinyl-5-enolpyruvyl-6-hydroxy-3-cyclohexene-1-carboxylate. Isochorismate + 2-Oxoglutarate <=> 2-Succinyl-5-enolpyruvyl-6-hydroxy-3-cyclohexene-1-carboxylate + CO2 (R08165, EC 2.2.1.9). Catalysed by 2-succinyl-5-enolpyruvyl-6-hydroxy-3-cyclohexene-1-carboxylate synthase: CARG_01080.
3) 2-Succinyl-5-enolpyruvyl-6-hydroxy-3-cyclohexene-1-carboxylate => (1R,6R)-6-Hydroxy-2-succinylcyclohexa-2,4-diene-1-carboxylate. Reaction R08166. No gene is listed for this step.
4) (1R,6R)-6-Hydroxy-2-succinylcyclohexa-2,4-diene-1-carboxylate => 2-Succinylbenzoate. 2-Succinylbenzoate + H2O <=> (1R,6R)-6-Hydroxy-2-succinylcyclohexa-2,4-diene-1-carboxylate (R04031, EC 4.2.1.113). Catalysed by o-succinylbenzoate synthase: CARG_01075.
5) 2-Succinylbenzoate => 2-Succinylbenzoyl-CoA. ATP + 2-Succinylbenzoate + CoA <=> AMP + Diphosphate + 2-Succinylbenzoyl-CoA (R04030, EC 6.2.1.26). Catalysed by o-succinylbenzoate---CoA ligase: CARG_01015.
6) 2-Succinylbenzoyl-CoA => 1,4-Dihydroxy-2-naphthoyl-CoA. 2-Succinylbenzoyl-CoA <=> 1,4-Dihydroxy-2-naphthoyl-CoA + H2O (R07263, EC 4.1.3.36). Catalysed by naphthoate synthase: CARG_01070.
7) 1,4-Dihydroxy-2-naphthoyl-CoA => 1,4-Dihydroxy-2-naphthoate. Reaction R07262. No gene is listed for this step.
8) 1,4-Dihydroxy-2-naphthoate + all-trans-Polyprenyl diphosphate => Demethylmenaquinol. all-trans-Polyprenyl diphosphate + 1,4-Dihydroxy-2-naphthoate <=> Demethylmenaquinol + Diphosphate + CO2 (R10757, EC 2.5.1.74). Catalysed by 1,4-dihydroxy-2-naphthoate polyprenyltransferase: CARG_01005.
9) Demethylmenaquinol => Menaquinol. Demethylmenaquinol + S-Adenosyl-L-methionine <=> Menaquinol + S-Adenosyl-L-homocysteine (R09736, EC 2.1.1.163). Catalysed by demethylmenaquinone methyltransferase / 2-methoxy-6-polyprenyl-1,4-benzoquinol methylase: CARG_01095.

Thiamine biosynthesis, prokaryotes, AIR (+ DXP/glycine) => TMP/TPP (module M00895, partly present)
1) Sulfur-carrier protein => Adenylyl-[sulfur-carrier protein]. Reaction R07459. No gene is listed for this step.
2) Adenylyl-[sulfur-carrier protein] => Thiocarboxy-[sulfur-carrier protein]. Reaction R07461. No gene is listed for this step.
3) New starting compound: Glycine => Iminoglycine. Glycine + Oxygen <=> Iminoglycine + Hydrogen peroxide (R07463, EC 1.4.3.19). Catalysed by glycine oxidase: CARG_04630.
4) 1-Deoxy-D-xylulose 5-phosphate + Iminoglycine + Thiocarboxy-[sulfur-carrier protein] => 2-[(2R,5Z)-2-Carboxy-4-methylthiazol-5(2H)-ylidene]ethyl phosphate. 1-Deoxy-D-xylulose 5-phosphate + Iminoglycine + Thiocarboxy-[sulfur-carrier protein] <=> 2-[(2R,5Z)-2-Carboxy-4-methylthiazol-5(2H)-ylidene]ethyl phosphate + Sulfur-carrier protein + 2 H2O (R10247, EC 2.8.1.10). Catalysed by thiazole synthase: CARG_04620.
5) 2-[(2R,5Z)-2-Carboxy-4-methylthiazol-5(2H)-ylidene]ethyl phosphate => 2-(2-Carboxy-4-methylthiazol-5-yl)ethyl phosphate. Reaction R09977. No gene is listed for this step.
6) New starting compound: Aminoimidazole ribotide => 4-Amino-2-methyl-5-(phosphooxymethyl)pyrimidine. Aminoimidazole ribotide + S-Adenosyl-L-methionine <=> 4-Amino-2-methyl-5-(phosphooxymethyl)pyrimidine + 5'-Deoxyadenosine + L-Methionine + Formate + CO (R03472, EC 4.1.99.17). Catalysed by phosphomethylpyrimidine synthase: CARG_00860.
7) 4-Amino-2-methyl-5-(phosphooxymethyl)pyrimidine => 4-Amino-5-hydroxymethyl-2-methylpyrimidine diphosphate. ATP + 4-Amino-2-methyl-5-(phosphooxymethyl)pyrimidine <=> ADP + 4-Amino-5-hydroxymethyl-2-methylpyrimidine diphosphate (R04509, EC 2.7.4.7). Catalysed by hydroxymethylpyrimidine/phosphomethylpyrimidine kinase: CARG_04635.
8) 4-Amino-5-hydroxymethyl-2-methylpyrimidine diphosphate + 2-(2-Carboxy-4-methylthiazol-5-yl)ethyl phosphate => Thiamin monophosphate. Reaction R10712. No gene is listed for this step.
9) Thiamin monophosphate => Thiamin diphosphate. ATP + Thiamin monophosphate <=> ADP + Thiamin diphosphate (R00617, EC 2.7.4.16). Catalysed by thiamine-monophosphate kinase: CARG_04185.

Pyrimidine ribonucleotide biosynthesis, UMP => UDP/UTP,CDP/CTP (module M00052, partly present)
1) UMP <=> UDP. ATP + UMP <=> ADP + UDP (R00158, EC 2.7.4.22). Catalysed by uridylate kinase: CARG_06020.
2) UDP <=> UTP. ATP + UDP <=> ADP + UTP (R00156, EC 2.7.4.6). Catalysed by nucleoside-diphosphate kinase: CARG_07540.
3) UTP => CTP. Reaction R00571 or R00573. No gene is listed for this step.
4) CTP <=> CDP. ATP + CDP <=> ADP + CTP (R00570, EC 2.7.4.6). Catalysed by nucleoside-diphosphate kinase: CARG_07540.

C1-unit interconversion, prokaryotes (module M00140, partly present)
1) Tetrahydrofolate => 5,10-Methylenetetrahydrofolate. 5,10-Methylenetetrahydrofolate + Glycine + H2O <=> Tetrahydrofolate + L-Serine (R00945, EC 2.1.2.1). Catalysed by glycine hydroxymethyltransferase: CARG_03430.
2) 5,10-Methylenetetrahydrofolate <=> 5,10-Methenyltetrahydrofolate. 5,10-Methylenetetrahydrofolate + NADP+ <=> 5,10-Methenyltetrahydrofolate + NADPH (R01220, EC 1.5.1.5). Catalysed by methylenetetrahydrofolate dehydrogenase (NADP+) / methenyltetrahydrofolate cyclohydrolase: CARG_07905.
3) 5,10-Methenyltetrahydrofolate <=> 10-Formyltetrahydrofolate. 5,10-Methenyltetrahydrofolate + H2O <=> 10-Formyltetrahydrofolate + H+ (R01655, EC 3.5.4.9). Catalysed by methylenetetrahydrofolate dehydrogenase (NADP+) / methenyltetrahydrofolate cyclohydrolase: CARG_07905.
4) 10-Formyltetrahydrofolate => Tetrahydrofolate. Reaction R00943. No gene is listed for this step.

Pantothenate biosynthesis, valine/L-aspartate => pantothenate (module M00119, partly present)
1) L-Valine <=> 3-Methyl-2-oxobutanoic acid. L-Valine + 2-Oxoglutarate <=> 3-Methyl-2-oxobutanoic acid + L-Glutamate (R01214, EC 2.6.1.42). Catalysed by branched-chain amino acid aminotransferase: CARG_06860.
2) 3-Methyl-2-oxobutanoic acid => 2-Dehydropantoate. Reaction R01226. No gene is listed for this step.
3) 2-Dehydropantoate => (R)-Pantoate. (R)-Pantoate + NADP+ <=> 2-Dehydropantoate + NADPH + H+ (R02472, EC 1.1.1.169). Catalysed by 2-dehydropantoate 2-reductase: CARG_07500.
4) New starting compound: L-Aspartate => beta-Alanine. Reaction R00489. No gene is listed for this step.
5) (R)-Pantoate + beta-Alanine => Pantothenate. ATP + (R)-Pantoate + beta-Alanine <=> AMP + Diphosphate + Pantothenate (R02473, EC 6.3.2.1). Catalysed by pantoate--beta-alanine ligase: CARG_08700.

Further reactions
* Cobalt-sirohydrochlorin => Cobalt-factor III. Cobalt-sirohydrochlorin + S-Adenosyl-L-methionine <=> Cobalt-factor III + S-Adenosyl-L-homocysteine (R05808, EC 2.1.1.151). Catalysed by precorrin-2 C20-methyltransferase / precorrin-3B C17-methyltransferase: CARG_04710.
* Cobalt-precorrin 4 => Cobalt-precorrin 5A. Cobalt-precorrin 4 + S-Adenosyl-L-methionine <=> Cobalt-precorrin 5A + S-Adenosyl-L-homocysteine (R05810, EC 2.1.1.271). Catalysed by precorrin-4/cobalt-precorrin-4 C11-methyltransferase: CARG_04725.
* Cobalt-precorrin 6 => Cobalt-dihydro-precorrin 6. Cobalt-precorrin 6 + NADH + H+ <=> Cobalt-dihydro-precorrin 6 + NAD+ (R05812, EC 1.3.1.106). Catalysed by precorrin-6A/cobalt-precorrin-6A reductase: CARG_04720.
* Cobalt-precorrin 8 <=> Cobyrinate (R05814, EC 5.4.99.60). Catalysed by precorrin-8X/cobalt-precorrin-8 methylmutase: CARG_04705.
* Cobyrinate => Cob(II)yrinate a,c diamide. Cobyrinate + 2 L-Glutamine + 2 ATP + 2 H2O <=> Cob(II)yrinate a,c diamide + 2 L-Glutamate + 2 ADP + 2 Orthophosphate (R05815, EC 6.3.5.11). Catalysed by cobyrinic acid a,c-diamide synthase: CARG_05900.
* 3-Ketoglutaryl-[acp] methyl ester => 3-Hydroxyglutaryl-[acp] methyl ester. 3-Ketoglutaryl-[acp] methyl ester + NADPH + H+ <=> 3-Hydroxyglutaryl-[acp] methyl ester + NADP+ (R10116, EC 1.1.1.100). Catalysed by 3-oxoacyl-[acyl-carrier protein] reductase: CARG_01335.
* 3-Ketopimeloyl-[acp] methyl ester => 3-Hydroxypimeloyl-[acp] methyl ester. 3-Ketopimeloyl-[acp] methyl ester + NADPH + H+ <=> 3-Hydroxypimeloyl-[acp] methyl ester + NADP+ (R10120, EC 1.1.1.100). Catalysed by 3-oxoacyl-[acyl-carrier protein] reductase: CARG_01335.
* Riboflavin => FMN. ATP + Riboflavin <=> ADP + FMN (R00549, EC 2.7.1.26). Catalysed by riboflavin kinase / FMN adenylyltransferase: CARG_05825.
* FMN => FAD. ATP + FMN <=> Diphosphate + FAD (R00161, EC 2.7.7.2). Catalysed by riboflavin kinase / FMN adenylyltransferase: CARG_05825.
* 2-Methoxy-6-all-trans-polyprenyl-1,4-benzoquinol => 5-Methoxy-2-methyl-3-(all-trans-polyprenyl)benzene-1,4-diol. S-Adenosyl-L-methionine + 2-Methoxy-6-all-trans-polyprenyl-1,4-benzoquinol <=> S-Adenosyl-L-homocysteine + 5-Methoxy-2-methyl-3-(all-trans-polyprenyl)benzene-1,4-diol (R09737, EC 2.1.1.201). Catalysed by demethylmenaquinone methyltransferase / 2-methoxy-6-polyprenyl-1,4-benzoquinol methylase: CARG_01095.
* Nicotinate D-ribonucleotide => Deamino-NAD+. ATP + Nicotinate D-ribonucleotide <=> Diphosphate + Deamino-NAD+ (R03005, EC 2.7.7.18). Catalysed by nicotinate-nucleotide adenylyltransferase: CARG_07445.
* Deamino-NAD+ => NAD+. ATP + Deamino-NAD+ + Ammonia <=> AMP + Diphosphate + NAD+ (R00189, EC 6.3.1.5). Catalysed by NAD+ synthase: CARG_08220.
* D-Fructose 6-phosphate => D-Mannose 6-phosphate. D-Mannose 6-phosphate <=> D-Fructose 6-phosphate (R00772, EC 5.3.1.8). Catalysed by mannose-6-phosphate isomerase: CARG_01795.
* D-Mannose 1-phosphate => GDP-mannose. GTP + D-Mannose 1-phosphate <=> Diphosphate + GDP-mannose (R00885, EC 2.7.7.13). Catalysed by mannose-1-phosphate guanylyltransferase: CARG_01770.
* 7,8-Dihydroneopterin => 6-(Hydroxymethyl)-7,8-dihydropterin. 7,8-Dihydroneopterin <=> Glycolaldehyde + 6-(Hydroxymethyl)-7,8-dihydropterin (R03504, EC 4.1.2.25). Catalysed by 7,8-dihydroneopterin aldolase/epimerase/oxygenase: CARG_08715.
* 6-(Hydroxymethyl)-7,8-dihydropterin => Dihydropteroate. 6-(Hydroxymethyl)-7,8-dihydropterin + 4-Aminobenzoate <=> Dihydropteroate + H2O (R03066, EC 2.5.1.15). Catalysed by dihydropteroate synthase: CARG_08720.
* 6-Hydroxymethyl-7,8-dihydropterin diphosphate => Dihydropteroate. 6-Hydroxymethyl-7,8-dihydropterin diphosphate + 4-Aminobenzoate <=> Diphosphate + Dihydropteroate (R03067, EC 2.5.1.15). Catalysed by dihydropteroate synthase: CARG_08720.
* Dihydropteroate => Dihydrofolate. ATP + Dihydropteroate + L-Glutamate <=> ADP + Orthophosphate + Dihydrofolate (R02237, EC 6.3.2.12, 6.3.2.17). Catalysed by dihydrofolate synthase / folylpolyglutamate synthase: CARG_07550.
* Dihydrofolate <=> Tetrahydrofolate. Tetrahydrofolate + NAD+ <=> Dihydrofolate + NADH + H+ (R00936, EC 1.5.1.3). Catalysed by dihydrofolate reductase: CARG_02715.
* Dihydrofolate <=> Tetrahydrofolate. Tetrahydrofolate + NADP+ <=> Dihydrofolate + NADPH + H+ (R00939, EC 1.5.1.3). Catalysed by dihydrofolate reductase: CARG_02715.
* D-Glucose 1-phosphate => UDP-glucose. UTP + D-Glucose 1-phosphate <=> Diphosphate + UDP-glucose (R00289, EC 2.7.7.9). Catalysed by UTP--glucose-1-phosphate uridylyltransferase: CARG_02860.
* UDP-glucose => UDP-glucuronate. UDP-glucose + H2O + 2 NAD+ <=> UDP-glucuronate + 2 NADH + 2 H+ (R00286, EC 1.1.1.22). Catalysed by UDPglucose 6-dehydrogenase: CARG_09035.
* 2-Oxo-3-hydroxy-4-phosphobutanoate <=> O-Phospho-4-hydroxy-L-threonine. O-Phospho-4-hydroxy-L-threonine + 2-Oxoglutarate <=> 2-Oxo-3-hydroxy-4-phosphobutanoate + L-Glutamate (R05085, EC 2.6.1.52). Catalysed by phosphoserine aminotransferase: CARG_02355.
* Adenylated molybdopterin => Molybdoenzyme molybdenum cofactor. Adenylated molybdopterin + Molybdate <=> Molybdoenzyme molybdenum cofactor + AMP + H2O (R09735, EC 2.10.1.1). Catalysed by molybdopterin molybdotransferase: CARG_02865.
* 8-Amino-7-(carboxyamino)nonanoate => Dethiobiotin. 8-Amino-7-(carboxyamino)nonanoate + ATP <=> Dethiobiotin + ADP + Orthophosphate (R12934, EC 6.3.3.3). Catalysed by dethiobiotin synthetase: CARG_04525.
* D-Ribose 5-phosphate + D-Glyceraldehyde 3-phosphate + L-Glutamine => Pyridoxal phosphate. D-Ribose 5-phosphate + D-Glyceraldehyde 3-phosphate + L-Glutamine <=> Pyridoxal phosphate + L-Glutamate + 3 H2O + Orthophosphate (R10089, EC 4.3.3.6). Catalysed by pyridoxal 5'-phosphate synthase pdxS subunit: CARG_05425; pyridoxal 5'-phosphate synthase pdxT subunit: CARG_05415.
* Chorismate => 4-Amino-4-deoxychorismate. Chorismate + L-Glutamine <=> 4-Amino-4-deoxychorismate + L-Glutamate (R01716, EC 2.6.1.85). Catalysed by para-aminobenzoate synthetase: CARG_02330.
* 4-Amino-4-deoxychorismate => 4-Aminobenzoate. 4-Amino-4-deoxychorismate <=> 4-Aminobenzoate + Pyruvate (R05553, EC 4.1.3.38). Catalysed by 4-amino-4-deoxychorismate lyase: CARG_08425.
* Heme => Heme O. Heme + H2O + trans,trans-Farnesyl diphosphate <=> Heme O + Diphosphate (R07411, EC 2.5.1.141). Catalysed by heme o synthase: CARG_05075.
* Heme O => Heme A. Heme O + H2O + 2 Acceptor <=> Heme A + 2 Reduced acceptor (R07412, EC 1.17.99.9). Catalysed by heme a synthase: CARG_05065.
* GTP => 7,8-Dihydroneopterin 3'-triphosphate. GTP + H2O <=> 7,8-Dihydroneopterin 3'-triphosphate + Formate (R00424, EC 3.5.4.16). Catalysed by GTP cyclohydrolase IA: CARG_08725.
* NAD+ => NADP+. ATP + NAD+ <=> ADP + NADP+ (R00104, EC 2.7.1.23). Catalysed by NAD+ kinase: CARG_04470.
* Dihydrofolate <=> Folate. Dihydrofolate + NAD+ <=> Folate + NADH + H+ (R02235, EC 1.5.1.3). Catalysed by dihydrofolate reductase: CARG_02715.
* Folate => Tetrahydrofolate. Tetrahydrofolate + 2 NAD+ <=> Folate + 2 NADH + 2 H+ (R00937, EC 1.5.1.3). Catalysed by dihydrofolate reductase: CARG_02715.
* Tetrahydrofolate <=> THF-L-glutamate. ATP + Tetrahydrofolate + L-Glutamate <=> ADP + Orthophosphate + THF-L-glutamate (R00942, EC 6.3.2.17). Catalysed by dihydrofolate synthase / folylpolyglutamate synthase: CARG_07550.
* Folate => Tetrahydrofolate. Tetrahydrofolate + 2 NADP+ <=> Folate + 2 NADPH + 2 H+ (R00940, EC 1.5.1.3). Catalysed by dihydrofolate reductase: CARG_02715.
* Dihydrofolate <=> Folate. Dihydrofolate + NADP+ <=> Folate + NADPH + H+ (R02236, EC 1.5.1.3). Catalysed by dihydrofolate reductase: CARG_02715.
* 4-Amino-5-hydroxymethyl-2-methylpyrimidine => 4-Amino-2-methyl-5-(phosphooxymethyl)pyrimidine. ATP + 4-Amino-5-hydroxymethyl-2-methylpyrimidine <=> ADP + 4-Amino-2-methyl-5-(phosphooxymethyl)pyrimidine (R03471, EC 2.7.1.49). Catalysed by hydroxymethylpyrimidine/phosphomethylpyrimidine kinase: CARG_04635.
* Enzyme N6-(dihydrolipoyl)lysine <=> Enzyme N6-(lipoyl)lysine. Enzyme N6-(dihydrolipoyl)lysine + NAD+ <=> Enzyme N6-(lipoyl)lysine + NADH + H+ (R07618, EC 1.8.1.4). Catalysed by dihydrolipoyl dehydrogenase: CARG_00790.
* L-Methionine => S-Adenosyl-L-methionine. Orthophosphate + Diphosphate + S-Adenosyl-L-methionine <=> ATP + L-Methionine + H2O (R00177, EC 2.5.1.6). Catalysed by S-adenosylmethionine synthetase: CARG_05185.
* Nicotinamide => Nicotinate. Nicotinamide + H2O <=> Nicotinate + Ammonia (R01268, EC 3.5.1.19). Catalysed by nicotinamidase/pyrazinamidase: CARG_08560.
* Nicotinate => Nicotinate D-ribonucleotide. Nicotinate D-ribonucleotide + Diphosphate + ADP + Orthophosphate <=> Nicotinate + 5-Phospho-alpha-D-ribose 1-diphosphate + ATP + H2O + H+ (R01724, EC 6.3.4.21). Catalysed by nicotinate phosphoribosyltransferase: CARG_01535.
* Cob(I)alamin => Cobamide coenzyme. ATP + Cob(I)alamin <=> Triphosphate + Cobamide coenzyme (R01492, EC 2.5.1.17). Catalysed by cob(I)alamin adenosyltransferase: CARG_08295; cob(I)alamin adenosyltransferase: CARG_05905.
* L-Cysteine => [Enzyme]-S-sulfanylcysteine. [Enzyme]-cysteine + L-Cysteine <=> [Enzyme]-S-sulfanylcysteine + L-Alanine (R07460, EC 2.8.1.7). Catalysed by cysteine desulfurase: CARG_03895.
* 7,8-Dihydrobiopterin => Tetrahydrobiopterin. Tetrahydrobiopterin + NADP+ <=> 7,8-Dihydrobiopterin + NADPH + H+ (R11765, EC 1.5.1.3). Catalysed by dihydrofolate reductase: CARG_02715.
* THF-polyglutamate <=> THF-polyglutamate. ATP + THF-polyglutamate(n) + L-Glutamate <=> ADP + Orthophosphate + THF-polyglutamate(n+1) (R04241, EC 6.3.2.17). Catalysed by dihydrofolate synthase / folylpolyglutamate synthase: CARG_07550.

Other genes on the map
* CARG_08710: hypothetical protein [K00950; EC 2.7.6.3]

Modules complete in this genome
* Adenine ribonucleotide biosynthesis, IMP => ADP,ATP (M00049)
* Coenzyme A biosynthesis, pantothenate => CoA (M00120)
* Cobalamin biosynthesis, cobyrinate a,c-diamide => cobalamin (M00122)
* Biotin biosynthesis, pimeloyl-ACP/CoA => biotin (M00123)
* Lipoic acid biosynthesis, plants and bacteria, octanoyl-ACP => dihydrolipoyl-E2/H (M00881)
* Heme biosynthesis, bacteria, glutamyl-tRNA => coproporphyrin III => heme (M00926)
* Pyridoxal phosphate biosynthesis, R5P + glyceraldehyde-3P + glutamine => pyridoxal-P (M00916)
